SRR9274872.asm1 (Gibbons-Lab/2021_microbiome_course_data): Energy Production and Conversion
Organism: an organism or community that the file does not name
8 reactions and 7 genes.
The model file names no subsystems; reactions are grouped by the subsystem or pathway that their identifiers have in BiGG, VMH, KEGG or MetaCyc, so a group may be only a fragment of its pathway.

1. Acetolactate synthase, EC 2.2.1.6
   H+ + Pyruvate + Thiamine diphosphate => CO2 + Hydroxy ethyl Thiamin diphosphate  (cytosol)
   Genes: k141_111_28

2. FADH2 dehydrogenase (menaquinone 7 as acceptor)
   FADH2 + Menaquinone 7 => FAD + Menaquinol 7  (cytosol)
   Genes: k141_99_210

3. Isocitrate:NADP+ oxidoreductase (decarboxylating)
   Isocitrate + NADP+ <=> H+ + NADPH + Oxalosuccinate  (cytosol)
   Genes: k141_109_52

4. Oxalosuccinate carboxy-lyase (2-oxoglutarate-forming)
   H+ + Oxalosuccinate => 2-Oxoglutarate + CO2  (cytosol)
   Genes: k141_109_52

5. Phosphofructokinase (s7p)
   ATP + Sedoheptulose 7-phosphate => ADP + Sedoheptulose 1,7-bisphosphate + H+  (cytosol)
   Genes: k141_109_44

6. Pyruvate:menaquinone oxidoreductase
   H2O + Menaquinone 7 + Pyruvate => Acetate + CO2 + Menaquinol 7  (cytosol)
   Genes: k141_147_12

7. Acetyl-CoA synthetase
   Acetate + ATP + CoA => Acetyl-CoA + AMP + Diphosphate  (cytosol)
   Genes: k141_111_138

8. Succinate dehydrogenase dehydrogenase (menaquinone 8 as acceptor)
   FAD + 2 H+ + Menaquinone 7 + Succinate => FADH2 + Fumarate + Menaquinol 7  (cytosol)
   Genes: k141_114_111

Genes: k141_111_28, k141_111_138, k141_99_210, k141_109_52, k141_109_44, k141_147_12, k141_114_111